Transport in Bacteroides finegoldii DSM 17565
Subsystem of . (ModelSEED/MicrobiomeNotebooks), a genome-scale metabolic model of Bacteroides finegoldii DSM 17565. It holds 106 reactions and 102 genes.
The model file names no subsystems; reactions are grouped by the subsystem or pathway that their identifiers have in BiGG, VMH, KEGG or MetaCyc, so a group may be only a fragment of its pathway.

1. ADNt2r (rxn05318_c0)
   H+ [extracellular] + Adenosine [extracellular] ⇌ H+ [cytosol] + Adenosine [cytosol]
   Genes: DLBDDB_09080

2. Transport of dicarboxylates, extracellular (rxn05561_c0), EC 2.A.56.-.-
   H+ [extracellular] + Fumarate [extracellular] ⇌ H+ [cytosol] + Fumarate [cytosol]
   Genes: DLBDDB_15465

3. Urea transport via facilitate diffusion (rxn05667_c0)
   Urea [extracellular] ⇌ Urea [cytosol]
   Genes: DLBDDB_18875 or DLBDDB_19960

4. Transport of succinate, extracellular (rxn05654_c0), EC 2.A.56.-.-
   Succinate [extracellular] + H+ [extracellular] ⇌ Succinate [cytosol] + H+ [cytosol]
   Genes: DLBDDB_15465

5. Lead (Pb+2) ABC transporter (rxn10344_c0)
   H2O [cytosol] + ATP [cytosol] + Pb [cytosol] → ADP [cytosol] + Phosphate [cytosol] + H+ [cytosol] + Pb [extracellular]
   Genes: DLBDDB_06405 or DLBDDB_14670 or DLBDDB_17670

6. oligopeptide-transporting ATPase (rxn05542_c0), EC 3.6.3.23, 3.A.1.5.-
   H2O [cytosol] + ATP [cytosol] + L-alanylglycine [extracellular] → ADP [cytosol] + Phosphate [cytosol] + H+ [cytosol] + L-alanylglycine [cytosol]
   Genes: DLBDDB_03380

7. Dipeptide transport via ABC system (ala-thr) (rxn05545_c0), EC 3.A.1.5.-
   H2O [cytosol] + ATP [cytosol] + ala-L-Thr-L [extracellular] → ADP [cytosol] + Phosphate [cytosol] + H+ [cytosol] + ala-L-Thr-L [cytosol]
   Genes: DLBDDB_03380

8. phosphate ABC transporter permease protein (rxn11268_c0)
   PPi [cytosol] + H+ [cytosol] → PPi [extracellular] + H+ [extracellular]
   Genes: DLBDDB_20280

9. Dipeptide transport via ABC system (ala-glu) (rxn05541_c0), EC 3.A.1.5.-
   H2O [cytosol] + ATP [cytosol] + ala-L-glu-L [extracellular] → ADP [cytosol] + Phosphate [cytosol] + H+ [cytosol] + ala-L-glu-L [cytosol]
   Genes: DLBDDB_03380

10. Na+/Proline-L symporter (rxn05221_c0)
   L-Proline [extracellular] + Na+ [extracellular] ⇌ L-Proline [cytosol] + Na+ [cytosol]
   Genes: DLBDDB_16765 or DLBDDB_16770

11. Cadmium-translocating P-type ATPase (rxn05516_c0), EC 3.6.3.3, 3.6.3.46, 3.A.3.-.-
   H2O [cytosol] + ATP [cytosol] + Cd2+ [cytosol] → ADP [cytosol] + Phosphate [cytosol] + H+ [cytosol] + Cd2+ [extracellular]
   Genes: DLBDDB_06405 or DLBDDB_14670 or DLBDDB_17670

12. INSt2r (rxn05316_c0)
   H+ [extracellular] + Inosine [extracellular] ⇌ H+ [cytosol] + Inosine [cytosol]
   Genes: DLBDDB_09080

13. H2Ot5 (rxn05319_c0)
   H2O [extracellular] ⇌ H2O [cytosol]
   Genes: DLBDDB_17450 or DLBDDB_18005

14. Transport of cytidine, extracellular (rxn05198_c0)
   H+ [extracellular] + Cytidine [extracellular] ⇌ H+ [cytosol] + Cytidine [cytosol]
   Genes: DLBDDB_09080

15. Transport of thymidine, extracellular (rxn05200_c0)
   H+ [extracellular] + Thymidine [extracellular] ⇌ H+ [cytosol] + Thymidine [cytosol]
   Genes: DLBDDB_09080

16. chromate transport out via proton antiport (rxn05526_c0), EC 2.A.51.-.-
   H+ [extracellular] + chromate [cytosol] ⇌ H+ [cytosol] + chromate [extracellular]
   Genes: DLBDDB_19315 or DLBDDB_19320

17. oligopeptide-transporting ATPase (rxn05539_c0), EC 3.6.3.23, 3.A.1.5.-
   H2O [cytosol] + ATP [cytosol] + Cys-Gly [extracellular] → ADP [cytosol] + Phosphate [cytosol] + H+ [cytosol] + Cys-Gly [cytosol]
   Genes: DLBDDB_03380

18. Ammonia transport via diffusion (rxn05466_c0)
   NH3 [extracellular] ⇌ NH3 [cytosol]
   Genes: DLBDDB_11865

19. potassium irreversible transport via proton symporter (rxn05595_c0), EC 2.A.37.-.-
   H+ [extracellular] + K+ [extracellular] ⇌ H+ [cytosol] + K+ [cytosol]
   Genes: DLBDDB_07545 or DLBDDB_09890 or DLBDDB_17885 or DLBDDB_07550

20. oligopeptide-transporting ATPase (rxn05535_c0), EC 3.6.3.23, 3.A.1.5.-
   H2O [cytosol] + ATP [cytosol] + Gly-Met [extracellular] → ADP [cytosol] + Phosphate [cytosol] + H+ [cytosol] + Gly-Met [cytosol]
   Genes: DLBDDB_03380

21. phosphate-transporting ATPase (rxn05145_c0), EC 3.6.3.27, 3.A.1.7.-, 7.3.2.1
   H2O [cytosol] + ATP [cytosol] + Phosphate [extracellular] → ADP [cytosol] + 2 Phosphate [cytosol] + H+ [cytosol]
   Genes: (DLBDDB_11345 and DLBDDB_11335 and DLBDDB_11350 and DLBDDB_11340) or DLBDDB_03870 or DLBDDB_06450 or DLBDDB_06460 or DLBDDB_06575 or DLBDDB_07455 or DLBDDB_07460 or DLBDDB_09060 or DLBDDB_13770 or DLBDDB_14045 or DLBDDB_15420 or DLBDDB_19380 or DLBDDB_20890

22. Transport of deoxyadenosine, extracellular (rxn05317_c0)
   H+ [extracellular] + Deoxyadenosine [extracellular] ⇌ H+ [cytosol] + Deoxyadenosine [cytosol]
   Genes: DLBDDB_09080 or DLBDDB_09080

23. zinc transport via ABC system (rxn05150_c0), EC 3.A.1.15.-, 7.2.2.s
   H2O [cytosol] + ATP [cytosol] + Zn2+ [extracellular] → ADP [cytosol] + Phosphate [cytosol] + Zn2+ [cytosol] + H+ [cytosol]
   Genes: DLBDDB_04125 and DLBDDB_00190 and DLBDDB_04120

24. Uridine permease (rxn05199_c0)
   H+ [extracellular] + Uridine [extracellular] ⇌ H+ [cytosol] + Uridine [cytosol]
   Genes: DLBDDB_09080

25. oligopeptide-transporting ATPase (rxn05533_c0), EC 3.6.3.23, 3.A.1.5.-
   H2O [cytosol] + ATP [cytosol] + ala-L-asp-L [extracellular] → ADP [cytosol] + Phosphate [cytosol] + H+ [cytosol] + ala-L-asp-L [cytosol]
   Genes: DLBDDB_03380

26. Transport of deoxycytidine, extracellular (rxn05205_c0)
   H+ [extracellular] + Deoxycytidine [extracellular] ⇌ H+ [cytosol] + Deoxycytidine [cytosol]
   Genes: DLBDDB_09080

27. Galactitol transport via PEP:Pyr PTS (rxn05567_c0)
   Phosphoenolpyruvate [cytosol] + Dulcose [extracellular] ⇌ Pyruvate [cytosol] + Galactitol 1-phosphate [cytosol]
   Genes: DLBDDB_07600

28. pyruvate reversible transport via proton symport (rxn05469_c0)
   Pyruvate [extracellular] + H+ [extracellular] ⇌ Pyruvate [cytosol] + H+ [cytosol]

29. Gly-Phe ABC transporters (rxn12850_c0), EC 3.A.1.5.-
   H2O [cytosol] + ATP [cytosol] + Gly-Phe [extracellular] → ADP [cytosol] + Phosphate [cytosol] + H+ [cytosol] + Gly-Phe [cytosol]
   Genes: DLBDDB_03380

30. spermidine transport via ABC system (rxn05175_c0), EC 3.6.3.31
   H2O [cytosol] + ATP [cytosol] + Spermidine [extracellular] → ADP [cytosol] + Phosphate [cytosol] + H+ [cytosol] + Spermidine [cytosol]
   Genes: DLBDDB_11500 and DLBDDB_11505 and DLBDDB_11495 and DLBDDB_11510

31. D-xylose transport in via proton symport (rxn05671_c0)
   H+ [extracellular] + Xylose [extracellular] ⇌ H+ [cytosol] + Xylose [cytosol]
   Genes: DLBDDB_18775 or DLBDDB_13535 or DLBDDB_15715

32. Butyro-betaine ABC transport (rxn05193_c0)
   H2O [cytosol] + ATP [cytosol] + Butyro-betaine [extracellular] → ADP [cytosol] + Phosphate [cytosol] + H+ [cytosol] + Butyro-betaine [cytosol]
   Genes: DLBDDB_19375 and DLBDDB_19380 and DLBDDB_19370

33. Gly-Cys ABC transporters (rxn12848_c0), EC 3.A.1.5.-
   H2O [cytosol] + ATP [cytosol] + Gly-Cys [extracellular] → ADP [cytosol] + Phosphate [cytosol] + H+ [cytosol] + Gly-Cys [cytosol]
   Genes: DLBDDB_03380

34. putrescine transport via ABC system (rxn05163_c0), EC 3.6.3.31
   H2O [cytosol] + ATP [cytosol] + Putrescine [extracellular] → ADP [cytosol] + Phosphate [cytosol] + H+ [cytosol] + Putrescine [cytosol]
   Genes: DLBDDB_11500 and DLBDDB_11505 and DLBDDB_11495 and DLBDDB_11510

35. D-glucuronate transport via proton symport, reversible (rxn05574_c0), EC 2.A.1.14.-
   H+ [extracellular] + Glucuronate [extracellular] ⇌ H+ [cytosol] + Glucuronate [cytosol]
   Genes: DLBDDB_07590

36. Xanthine ion-coupled transport (rxn05202_c0), EC 2.A.40.-.-
   H+ [extracellular] + XAN [extracellular] ⇌ H+ [cytosol] + XAN [cytosol]
   Genes: DLBDDB_09785

37. NADH dehydrogenase (ubiquinone-8 & 3.5 protons) (rxn10122_c0), EC 1.6.5.3
   NADH [cytosol] + 4.5 H+ [cytosol] + Ubiquinone-8 [cytosol] → NAD [cytosol] + 3.5 H+ [extracellular] + Ubiquinol-8 [cytosol]
   Genes: DLBDDB_07530 and DLBDDB_07535 and DLBDDB_07495 and DLBDDB_07500 and DLBDDB_07490 and DLBDDB_07515 and DLBDDB_07525 and DLBDDB_07505 and DLBDDB_07520 and DLBDDB_07510 and DLBDDB_07525

38. oligopeptide-transporting ATPase (rxn05547_c0), EC 3.6.3.23, 3.A.1.5.-
   H2O [cytosol] + ATP [cytosol] + Gly-Gln [extracellular] → ADP [cytosol] + Phosphate [cytosol] + H+ [cytosol] + Gly-Gln [cytosol]
   Genes: DLBDDB_03380

39. D-galacturonate transport via proton symport, reversible (rxn05673_c0), EC 2.A.1.14.-
   H+ [extracellular] + D-Galacturonate [extracellular] ⇌ H+ [cytosol] + D-Galacturonate [cytosol]
   Genes: DLBDDB_07590

40. L-lactate reversible transport via proton symport (rxn05602_c0)
   H+ [extracellular] + L-Lactate [extracellular] ⇌ H+ [cytosol] + L-Lactate [cytosol]
   Genes: DLBDDB_10630

41. Glycine betaine transport via ABC system (rxn05181_c0), EC 3.A.1.12.-
   H2O [cytosol] + ATP [cytosol] + BET [extracellular] → ADP [cytosol] + Phosphate [cytosol] + H+ [cytosol] + BET [cytosol]
   Genes: DLBDDB_19375 and DLBDDB_19380 and DLBDDB_19370

42. Inorganic phosphate transporter (rxn05312_c0), EC 2.A.20.-.-
   Phosphate [cytosol] + H+ [cytosol] → Phosphate [extracellular] + H+ [extracellular]
   Genes: DLBDDB_20280

43. Gly-Try ABC transporters (rxn12851_c0), EC 3.A.1.5.-
   H2O [cytosol] + ATP [cytosol] + Gly-Tyr [extracellular] → ADP [cytosol] + Phosphate [cytosol] + H+ [cytosol] + Gly-Tyr [cytosol]
   Genes: DLBDDB_03380

44. Proton sodium antiport (rxn05209_c0)
   H+ [cytosol] + Na+ [extracellular] ⇌ H+ [extracellular] + Na+ [cytosol]
   Genes: DLBDDB_00450 or DLBDDB_01535 or DLBDDB_13045 or DLBDDB_16905

45. phosphonate-transporting ATPase (rxn13892_c0), EC 3.6.3.28, 7.3.2.2
   H2O [cytosol] + ATP [cytosol] + Phosphonate [extracellular] → ADP [cytosol] + Phosphate [cytosol] + H+ [cytosol] + Phosphonate [cytosol]
   Genes: DLBDDB_11180

46. manganese transport in via proton symport (rxn05618_c0), EC 2.A.55.-.-
   Mn2+ [extracellular] + H+ [extracellular] → Mn2+ [cytosol] + H+ [cytosol]
   Genes: DLBDDB_12320

47. Guanosine ion-coupled transport (rxn05204_c0)
   H+ [extracellular] + Guanosine [extracellular] ⇌ H+ [cytosol] + Guanosine [cytosol]
   Genes: DLBDDB_09080

48. arsenobetaine transport in via ABC system (rxn05504_c0)
   H2O [cytosol] + ATP [cytosol] + ARSENOBETAINE [extracellular] → ADP [cytosol] + Phosphate [cytosol] + H+ [cytosol] + ARSENOBETAINE [cytosol]
   Genes: DLBDDB_19375 and DLBDDB_19380 and DLBDDB_19370

49. oligopeptide-transporting ATPase (rxn05544_c0), EC 3.6.3.23, 3.A.1.5.-
   H2O [cytosol] + ATP [cytosol] + Ala-Leu [extracellular] → ADP [cytosol] + Phosphate [cytosol] + H+ [cytosol] + Ala-Leu [cytosol]
   Genes: DLBDDB_03380

50. D-malate transport in via proton symport (rxn05603_c0)
   H+ [extracellular] + D-Malate [extracellular] ⇌ H+ [cytosol] + D-Malate [cytosol]
   Genes: DLBDDB_15465

51. oligopeptide-transporting ATPase (rxn05537_c0), EC 3.6.3.23
   H2O [cytosol] + ATP [cytosol] + gly-asp-L [extracellular] → ADP [cytosol] + Phosphate [cytosol] + H+ [cytosol] + gly-asp-L [cytosol]
   Genes: DLBDDB_03380

52. phosphate transport in/out via three Na+ symporter (rxn05313_c0), EC 2.A.58.-.-
   Phosphate [extracellular] + 3 Na+ [extracellular] → Phosphate [cytosol] + 3 Na+ [cytosol]
   Genes: DLBDDB_06350

53. Crotono-betaine ABC transport (rxn05192_c0)
   H2O [cytosol] + ATP [cytosol] + crotonobetaine [extracellular] → ADP [cytosol] + Phosphate [cytosol] + H+ [cytosol] + crotonobetaine [cytosol]
   Genes: DLBDDB_19375 and DLBDDB_19380 and DLBDDB_19370

54. Dipeptide transport via ABC system (gly-pro-L) (rxn05538_c0), EC 3.A.1.5.-
   H2O [cytosol] + ATP [cytosol] + gly-pro-L [extracellular] → ADP [cytosol] + Phosphate [cytosol] + H+ [cytosol] + gly-pro-L [cytosol]
   Genes: DLBDDB_03380

55. magnesium transport in/out via permease (no H+) (rxn05616_c0), EC 1.A.35.-.-
   Mg [cytosol] ⇌ Mg [extracellular]
   Genes: DLBDDB_07410 or DLBDDB_18235

56. L-fucose transport via proton symport (rxn05691_c0)
   H+ [extracellular] + L-Fucose [extracellular] ⇌ H+ [cytosol] + L-Fucose [cytosol]
   Genes: DLBDDB_01595 or DLBDDB_11520

57. sulfate transport in via proton symport (rxn05651_c0), EC 2.A.53.-.-
   Sulfate [extracellular] + H+ [extracellular] ⇌ Sulfate [cytosol] + H+ [cytosol]
   Genes: DLBDDB_04360

58. Gly-Leu ABC transporters (rxn12849_c0), EC 3.A.1.5.-
   H2O [cytosol] + ATP [cytosol] + Gly-Leu [extracellular] → ADP [cytosol] + Phosphate [cytosol] + H+ [cytosol] + Gly-Leu [cytosol]
   Genes: DLBDDB_03380

59. Vitamin ABC transport (rxn05187_c0)
   H2O [cytosol] + ATP [cytosol] + Vitamin B12 [extracellular] → ADP [cytosol] + Phosphate [cytosol] + H+ [cytosol] + Vitamin B12 [cytosol]
   Genes: (DLBDDB_03875 or DLBDDB_20885) and (DLBDDB_03870 or DLBDDB_20890) and (DLBDDB_03880 or DLBDDB_20880)

60. Dipeptide transport via ABC system (gly-glu) (rxn05534_c0)
   H2O [cytosol] + ATP [cytosol] + gly-glu-L [extracellular] → ADP [cytosol] + Phosphate [cytosol] + H+ [cytosol] + gly-glu-L [cytosol]
   Genes: DLBDDB_03380

61. oligopeptide-transporting ATPase (rxn05540_c0), EC 3.6.3.23, 3.A.1.5.-
   H2O [cytosol] + ATP [cytosol] + Ala-Gln [extracellular] → ADP [cytosol] + Phosphate [cytosol] + H+ [cytosol] + Ala-Gln [cytosol]
   Genes: DLBDDB_03380

62. Dipeptide transport via ABC system (met-ala) (rxn05536_c0), EC 3.A.1.5.-
   H2O [cytosol] + ATP [cytosol] + met-L-ala-L [extracellular] → ADP [cytosol] + Phosphate [cytosol] + H+ [cytosol] + met-L-ala-L [cytosol]
   Genes: DLBDDB_03380

63. Dipeptide transport via ABC system (gly-asn) (rxn05546_c0), EC 3.A.1.5.-
   H2O [cytosol] + ATP [cytosol] + gly-asn-L [extracellular] → ADP [cytosol] + Phosphate [cytosol] + H+ [cytosol] + gly-asn-L [cytosol]
   Genes: DLBDDB_03380

64. oligopeptide-transporting ATPase (rxn05543_c0), EC 3.6.3.23, 3.A.1.5.-
   H2O [cytosol] + ATP [cytosol] + Ala-His [extracellular] → ADP [cytosol] + Phosphate [cytosol] + H+ [cytosol] + Ala-His [cytosol]
   Genes: DLBDDB_03380

65. L-rhamnose transport via proton symport (rxn05646_c0)
   H+ [extracellular] + L-Rhamnose [extracellular] ⇌ H+ [cytosol] + L-Rhamnose [cytosol]
   Genes: DLBDDB_00980

66. adenine transport in via proton symport (rxn05491_c0)
   H+ [extracellular] + Adenine [extracellular] ⇌ H+ [cytosol] + Adenine [cytosol]
   Genes: DLBDDB_09080

67. Adenosylcobalamin transport via ABC system (periplasm) (rxn08070_c0), EC 3.6.3.33
   H2O [cytosol] + ATP [cytosol] + Calomide [extracellular] → ADP [cytosol] + Phosphate [cytosol] + H+ [cytosol] + Calomide [cytosol]
   Genes: (DLBDDB_03875 or DLBDDB_20885) and (DLBDDB_03870 or DLBDDB_20890) and (DLBDDB_03880 or DLBDDB_20880)

68. deoxyuridine transport in via proton symport (periplasm) (rxn08376_c0)
   H+ [extracellular] + Deoxyuridine [extracellular] ⇌ H+ [cytosol] + Deoxyuridine [cytosol]
   Genes: DLBDDB_09080

69. K(+)-importing ATPase (rxn08762_c0), EC 3.6.3.10, 3.6.3.12, 7.2.2.d
   H2O [cytosol] + ATP [cytosol] + K+ [extracellular] → ADP [cytosol] + Phosphate [cytosol] + H+ [cytosol] + K+ [cytosol]
   Genes: (DLBDDB_00755 or DLBDDB_17865) and (DLBDDB_00750 or DLBDDB_17870) and (DLBDDB_00745 or DLBDDB_17875)

70. Cob(1)alamin transport via ABC system (periplasm) (rxn08192_c0), EC 3.6.3.33
   H2O [cytosol] + ATP [cytosol] + Cbl [extracellular] → ADP [cytosol] + Phosphate [cytosol] + H+ [cytosol] + Cbl [cytosol]
   Genes: (DLBDDB_03875 or DLBDDB_20885) and (DLBDDB_03870 or DLBDDB_20890) and DLBDDB_03885 and (DLBDDB_03880 or DLBDDB_20880)

71. deoxyinosine transport in via proton symport (periplasm) (rxn08343_c0)
   H+ [extracellular] + Deoxyinosine [extracellular] ⇌ H+ [cytosol] + Deoxyinosine [cytosol]
   Genes: DLBDDB_09080

72. deoxyguanosine transport in via proton symport (periplasm) (rxn08323_c0)
   H+ [extracellular] + Deoxyguanosine [extracellular] ⇌ H+ [cytosol] + Deoxyguanosine [cytosol]
   Genes: DLBDDB_09080

73. hydrogenase (ubiquinone-8: 2 protons) (periplasm) (rxn08734_c0), EC 1.18.99.1
   2 H+ [cytosol] + H2 [cytosol] + Ubiquinone-8 [cytosol] → 2 H+ [extracellular] + Ubiquinol-8 [cytosol]
   Genes: DLBDDB_15400

74. Chloride/proton antiport (rxn08233_c0)
   H+ [cytosol] + 2 Cl- [extracellular] ⇌ H+ [extracellular] + 2 Cl- [cytosol]
   Genes: DLBDDB_18410

75. cobalt (Co+2) transport via diffusion (extracellular to periplasm) (rxn08241_c0)
   Co2+ [cytosol] ⇌ Co2+ [extracellular]
   Genes: DLBDDB_18235

76. chloride (Cl-1) transport via diffusion (extracellular to periplasm) (rxn08234_c0)
   Cl- [extracellular] → Cl- [cytosol]
   Genes: DLBDDB_07115

77. Mercury (Hg+2) ABC transporter (periplasm) (rxn08715_c0)
   H2O [cytosol] + ATP [cytosol] + Hg2+ [cytosol] → ADP [cytosol] + Phosphate [cytosol] + H+ [cytosol] + Hg2+ [extracellular]
   Genes: DLBDDB_06405 or DLBDDB_14670 or DLBDDB_17670

78. rxa45615_c (rxa45615_c0)
   2 H+ [cytosol] + 3 Na+ [cytosol] + 2 Reducedferredoxin [cytosol] + Methanophenazine [cytosol] ⇌ 2 H+ [extracellular] + 3 Na+ [extracellular] + 2 Oxidizedferredoxin [cytosol] + Dihydromethanophenazine [cytosol]
   Genes: DLBDDB_12275 or DLBDDB_12270 or DLBDDB_12260 or DLBDDB_12280 or DLBDDB_12255 or DLBDDB_12265

79. Tetrathionate transport in via proton symport (rxn05730_c0)
   H+ [extracellular] + Tetrathionate [extracellular] ⇌ H+ [cytosol] + Tetrathionate [cytosol]

80. acetate reversible transport via proton symport (rxn05488_c0), EC 2.A.1.13.-
   Acetate [extracellular] + H+ [extracellular] ⇌ Acetate [cytosol] + H+ [cytosol]

81. ATP phosphohydrolase (ferric-ion-transporting) (rxn05195_c0), EC 3.6.3.30, 7.2.2.e
   H2O [cytosol] + ATP [cytosol] + fe3 [extracellular] → ADP [cytosol] + Phosphate [cytosol] + H+ [cytosol] + fe3 [cytosol]

82. O2 transport via diffusion (rxn05468_c0)
   O2 [extracellular] → O2 [cytosol]

83. Methanol diffusion (rxn10570_c0)
   Methanol [extracellular] ⇌ Methanol [cytosol]

84. CO2 transporter via diffusion (rxn05467_c0)
   CO2 [extracellular] ⇌ CO2 [cytosol]

85. ethanol transport via diffusion (extracellular to periplasm) (rxn08428_c0)
   Ethanol [cytosol] ⇌ Ethanol [extracellular]

86. acetaldehyde transport via diffusion (extracellular to periplasm) (rxn08032_c0)
   Acetaldehyde [cytosol] ⇌ Acetaldehyde [extracellular]

87. hydrogen transport via diffusion (extracellular to periplasm) (rxn08691_c0)
   H2 [cytosol] ⇌ H2 [extracellular]

88. D-lactate transport via proton symport (periplasm) (rxn08350_c0)
   H+ [extracellular] + D-Lactate [extracellular] ⇌ H+ [cytosol] + D-Lactate [cytosol]

89. (R)-Propane-1,2-diol transport via diffusion (extracellular to periplasm) (rxn07919_c0)
   (R)-1,2-Propanediol [cytosol] ⇌ (R)-1,2-Propanediol [extracellular]

90. h2s transport (periplasm) (rxn08689_c0)
   H2S [cytosol] ⇌ H2S [extracellular]

91. sulfite transport via diffusion (extracellular to periplasm) (rxn09260_c0)
   Sulfite [cytosol] ⇌ Sulfite [extracellular]

92. thiosulfate transport via diffusion (extracellular to periplasm) (rxn09330_c0)
   H2S2O3 [cytosol] ⇌ H2S2O3 [extracellular]

93. nonpolar-amino-acid-transporting ATPase (rxn05219_c0), EC 3.6.3.22
   H2O [cytosol] + ATP [cytosol] + L-Methionine [extracellular] → ADP [cytosol] + Phosphate [cytosol] + L-Methionine [cytosol] + H+ [cytosol]

94. ATP phosphohydrolase (polar-amino-acid-importing) (rxn05237_c0), EC 3.6.3.21
   H2O [cytosol] + ATP [cytosol] + L-Cysteine [extracellular] → ADP [cytosol] + Phosphate [cytosol] + H+ [cytosol] + L-Cysteine [cytosol]

95. folate transport via proton simport (rxn05255_c0)
   H+ [extracellular] + Folate [extracellular] → H+ [cytosol] + Folate [cytosol]

96. Copper transport via ABC system (rxn10481_c0)
   H2O [cytosol] + ATP [cytosol] + Cu2+ [extracellular] → ADP [cytosol] + Phosphate [cytosol] + Cu2+ [cytosol] + H+ [cytosol]
   Genes: DLBDDB_06405 or DLBDDB_14670 or DLBDDB_17670

97. Copper-transporting ATPase (rxn05528_c0), EC 3.6.3.-, 3.6.3.4, 3.A.3.-.-
   H2O [cytosol] + ATP [cytosol] + Cu2+ [cytosol] → ADP [cytosol] + Phosphate [cytosol] + Cu2+ [extracellular] + H+ [cytosol]
   Genes: DLBDDB_06405 or DLBDDB_14670 or DLBDDB_17670

98. iron (II) transport via ABC system (rxn05555_c0)
   H2O [cytosol] + ATP [cytosol] + Fe2+ [extracellular] → ADP [cytosol] + Phosphate [cytosol] + H+ [cytosol] + Fe2+ [cytosol]
   Genes: DLBDDB_10185

99. iron (II) transport via diffusion (extracellular to periplasm) (rxn08475_c0)
   Fe2+ [cytosol] ⇌ Fe2+ [extracellular]
   Genes: DLBDDB_10185 or DLBDDB_10185

100. L-lysine transport out via proton antiport reversible (rxn05305_c0)
   L-Lysine [cytosol] + H+ [extracellular] → L-Lysine [extracellular] + H+ [cytosol]
   Genes: DLBDDB_19300 or DLBDDB_00115 or DLBDDB_00120 or DLBDDB_13180

101. ATP phosphohydrolase (polar-amino-acid-importing) (rxn05151_c0), EC 3.6.3.21
   H2O [cytosol] + ATP [cytosol] + L-Lysine [extracellular] → ADP [cytosol] + Phosphate [cytosol] + L-Lysine [cytosol] + H+ [cytosol]

102. cytochrome-bd oxidase (2 protons translocated) (rxn14419_c0)
   0.5 O2 [cytosol] + 4 H+ [cytosol] + cytochrome-bd-red [cytosol] → H2O [cytosol] + 2 H+ [extracellular] + cytochrome-bd-ox [cytosol]
   Genes: DLBDDB_15400 and DLBDDB_15395

103. cytochrome-bd reductase (ubiquinol: 2 protons) (rxn14418_c0)
   Ubiquinol-8 [cytosol] + cytochrome-bd-ox [cytosol] → 2 H+ [extracellular] + Ubiquinone-8 [cytosol] + cytochrome-bd-red [cytosol]
   Genes: DLBDDB_15400 and DLBDDB_15395

104. cytochrome-bd reductase (menaquinol: 2 protons) (rxn14420_c0)
   Menaquinol 8 [cytosol] + cytochrome-bd-ox [cytosol] → 2 H+ [extracellular] + Menaquinone 8 [cytosol] + cytochrome-bd-red [cytosol]
   Genes: DLBDDB_15400 and DLBDDB_15395

105. TRANS-RXN-213.ce (rxn27362_c0)
   Formate [cytosol] + Oxalate [extracellular] ⇌ Formate [extracellular] + Oxalate [cytosol]
   Genes: DLBDDB_09415

106. formate transport in via proton symport (rxn05559_c0)
   Formate [extracellular] + H+ [extracellular] ⇌ Formate [cytosol] + H+ [cytosol]